Atrazine degradation in Sinorhizobium meliloti (strain AK83)
Subsystem of Path2Models BMID000000140734, a genome-scale metabolic model of Sinorhizobium meliloti (strain AK83). It holds 4 reactions and 8 genes.
The model assigns no subsystems; reactions are grouped by the KEGG pathway of their KEGG reaction, so a group may be only a fragment of its pathway. Arrows are two-way because the pipeline did not curate directions.

1. Urea amidohydrolase (MNXR5297_i), EC 3.5.1.5
   2 H(+) + urea + H2O <-> CO(2) + 2 NH4(+)  (intracellular)
   Genes: Sinme_2519 or Sinme_2522 or Sinme_2524 or MetaCyc_GJDT_2556_MONOMER or MetaCyc_GJDT_2559_MONOMER or MetaCyc_GJDT_2561_MONOMER

2. Atrazine chlorohydrolase (MNXR899_i), EC 3.8.1.8
   H2O + atrazine <-> H(+) + 4-ethylamino-6-isopropylamino-1,3,5-triazin-2-ol + Cl(-)  (intracellular)

3. 4-(Ethylamino)-2-hydroxy-6-(isopropylamino)-1,3,5-triazine ethylaminohydrolase (MNXR6544_i), EC 3.5.99.3
   H(+) + 4-ethylamino-6-isopropylamino-1,3,5-triazin-2-ol + H2O <-> N-isopropylammelide + ethylamine  (intracellular)
   Genes: MetaCyc_GJDT_2677_MONOMER

4. N-Isopropylammelide isopropylaminohydrolase (MNXR6545_i), EC 3.5.99.4
   H(+) + N-isopropylammelide + H2O <-> cyanuric acid + isopropylaminium  (intracellular)
   Genes: MetaCyc_GJDT_2683_MONOMER

Genes: Sinme_2519, Sinme_2522, Sinme_2524, MetaCyc_GJDT_2556_MONOMER, MetaCyc_GJDT_2559_MONOMER, MetaCyc_GJDT_2561_MONOMER, MetaCyc_GJDT_2683_MONOMER, MetaCyc_GJDT_2677_MONOMER